Fatty acid biosynthesis in an organism or community that the file does not name
Subsystem of iUsti_purged (iAMB-RWTH-Aachen/Ustilago_maydis-GEM), a genome-scale metabolic model of an organism or community that the file does not name. It holds 5 reactions.
The model file names no subsystems; reactions are grouped by the subsystem or pathway that their identifiers have in BiGG, VMH, KEGG or MetaCyc, so a group may be only a fragment of its pathway.

1. RXN-9524 (3OAR80_1), EC 1.1.1.100, 2.3.1.-, 2.3.1.85
   a 3-oxo-octanoyl-[acp] + H+ + NADPH -> a (R)-3-hydroxyoctanoyl-[acp] + NADP+  (cytoplasm)

2. 3.1.2.21-RXN (FA120ACPHi_1)
   a dodecanoyl-[acp] + H2O -> a holo-[acyl-carrier protein] + laurate + H+  (cytoplasm)

3. RXN-13614 (FACOAL100p), EC 6.2.1.3
   ATP + CoA + decanoate -> AMP + decanoyl-CoA + diphosphate  (cytoplasm)

4. RXN-9623 (FACOAL160p), EC 6.2.1.3
   ATP + CoA + palmitate -> AMP + palmitoyl-CoA + diphosphate  (cytoplasm)

5. R223-RXN (FACOAL80p), EC 6.2.1.3
   ATP + CoA + octanoate -> AMP + octanoyl-CoA + diphosphate  (cytoplasm)